Pathway: Microbial metabolism in diverse environments - Bacillus methanolicus (part 2 of 2)
KEGG pathway bmet01120
Organism: Bacillus methanolicus (Prokaryotes > Bacteria > Bacilli > Bacillus)
Derived from the reference map by orthology, which does not show that the pathway is active here.

[Further reactions]
- Thiosulfate <=> Tetrathionate. 2 Thiosulfate + Decylubiquinone <=> Tetrathionate + Decylubiquinol (R07177, EC 1.8.5.2). Catalysed by thiosulfate dehydrogenase (quinone) large subunit: BMMGA3_07680.
- Acetaldehyde <=> Acetate. Acetaldehyde + NAD+ + H2O <=> Acetate + NADH + H+ (R00710, EC 1.2.1.3). Catalysed by aldehyde dehydrogenase (NAD+): dhaS1 (BMMGA3_02490), dhaS2 (BMMGA3_08330), aldY (BMMGA3_13285).
- (S)-Malate <=> Glyoxylate. (S)-Malate + CoA <=> Acetyl-CoA + H2O + Glyoxylate (R00472, EC 2.3.3.9). Catalysed by malate synthase: mls (BMMGA3_01745).
- Pyruvate <=> Phosphoenolpyruvate. ATP + Pyruvate <=> ADP + Phosphoenolpyruvate (R00200, EC 2.7.1.40). Catalysed by pyruvate kinase: pyk (BMMGA3_13080).
- Pyruvate <=> Acetyl-CoA. Pyruvate + CoA + NAD+ <=> Acetyl-CoA + CO2 + NADH + H+ (R00209, EC 1.2.1.104). Catalysed by pyruvate dehydrogenase E1 component subunit alpha: pdhA (BMMGA3_05295); pyruvate dehydrogenase E1 component subunit beta: pdhB (BMMGA3_05300); dihydrolipoyl dehydrogenase: pdhD (BMMGA3_05310), bfmBC (BMMGA3_11330); pyruvate dehydrogenase E2 component (dihydrolipoyllysine-residue acetyltransferase): pdhC (BMMGA3_05305).
- Pyruvate <=> Acetyl-CoA. Acetyl-CoA + Formate <=> CoA + Pyruvate (R00212, EC 2.3.1.54). Catalysed by formate C-acetyltransferase: pflB (BMMGA3_08375).
- Succinate semialdehyde <=> Succinate. Succinate semialdehyde + NAD+ + H2O <=> Succinate + NADH + H+ (R00713, EC 1.2.1.16). Catalysed by succinate-semialdehyde dehydrogenase / glutarate-semialdehyde dehydrogenase: gabD.
- Succinate semialdehyde <=> Succinate. Succinate semialdehyde + NADP+ + H2O <=> Succinate + NADPH + H+ (R00714, EC 1.2.1.16, 1.2.1.79). Catalysed by succinate-semialdehyde dehydrogenase / glutarate-semialdehyde dehydrogenase: gabD.
- (S)-3-Hydroxybutanoyl-CoA <=> Acetoacetyl-CoA. (S)-3-Hydroxybutanoyl-CoA + NADP+ <=> Acetoacetyl-CoA + NADPH + H+ (R01976, EC 1.1.1.157). Catalysed by 3-hydroxybutyryl-CoA dehydrogenase: mmgB.
- L-Glutamate <=> L-Glutamine. 2 L-Glutamate + NADP+ <=> L-Glutamine + 2-Oxoglutarate + NADPH + H+ (R00114, EC 1.4.1.13). Catalysed by glutamate synthase (NADPH) large chain: gltA, gltA2; glutamate synthase (NADPH) small chain: gltB.
- L-Glutamate <=> 2-Oxoglutarate. L-Glutamate + NAD+ + H2O <=> 2-Oxoglutarate + Ammonia + NADH + H+ (R00243, EC 1.4.1.2). Catalysed by glutamate dehydrogenase: yweB (BMMGA3_10895).
- 2-Oxoglutarate <=> Succinyl-CoA. 2-Oxoglutarate + CoA + NAD+ <=> Succinyl-CoA + CO2 + NADH + H+ (R08549, EC 1.2.1.105). Catalysed by 2-oxoglutarate dehydrogenase E1 component: odhA (BMMGA3_08460); dihydrolipoyl dehydrogenase: pdhD, bfmBC; 2-oxoglutarate dehydrogenase E2 component (dihydrolipoamide succinyltransferase): odhB (BMMGA3_08455).
- L-Glutamyl-tRNA(Glu) <=> (S)-4-Amino-5-oxopentanoate. L-Glutamyl-tRNA(Glu) + NADPH + H+ <=> (S)-4-Amino-5-oxopentanoate + tRNA(Glu) + NADP+ (R04109, EC 1.2.1.70). Catalysed by glutamyl-tRNA reductase: hemA (BMMGA3_12695).
- (S)-4-Amino-5-oxopentanoate <=> 5-Aminolevulinate. 5-Aminolevulinate <=> (S)-4-Amino-5-oxopentanoate (R02272, EC 5.4.3.8). Catalysed by glutamate-1-semialdehyde 2,1-aminomutase: hemL1 (BMMGA3_03485), hemL (BMMGA3_12670).
- 5-Aminolevulinate <=> Porphobilinogen. 2 5-Aminolevulinate <=> Porphobilinogen + 2 H2O (R00036, EC 4.2.1.24). Catalysed by porphobilinogen synthase: hemB (BMMGA3_12675).
- Porphobilinogen <=> Hydroxymethylbilane. 4 Porphobilinogen + H2O <=> Hydroxymethylbilane + 4 Ammonia (R00084, EC 2.5.1.61). Catalysed by hydroxymethylbilane synthase: hemC (BMMGA3_12685).
- Hydroxymethylbilane <=> Uroporphyrinogen III. Hydroxymethylbilane <=> Uroporphyrinogen III + H2O (R03165, EC 4.2.1.75). Catalysed by uroporphyrinogen-III synthase: yjjA (BMMGA3_02550), BMMGA3_12680.
- Uroporphyrinogen III <=> Precorrin 2. 2 S-Adenosyl-L-methionine + Uroporphyrinogen III <=> 2 S-Adenosyl-L-homocysteine + Precorrin 2 (R03194, EC 2.1.1.107). Catalysed by uroporphyrin-III C-methyltransferase: cobA (BMMGA3_02580).
- Isocitrate <=> Glyoxylate. Isocitrate <=> Succinate + Glyoxylate (R00479, EC 4.1.3.1). Catalysed by isocitrate/methylisocitrate lyase: aceA.
- 3-Phospho-D-glycerate <=> 3-Phosphonooxypyruvate. 3-Phospho-D-glycerate + NAD+ <=> 3-Phosphonooxypyruvate + NADH + H+ (R01513, EC 1.1.1.95). Catalysed by D-3-phosphoglycerate dehydrogenase / 2-oxoglutarate reductase: serA (BMMGA3_10945).
- D-Glyceraldehyde 3-phosphate <=> 3-Phospho-D-glycerate. D-Glyceraldehyde 3-phosphate + NADP+ + H2O <=> 3-Phospho-D-glycerate + NADPH + H+ (R01058, EC 1.2.1.9). Catalysed by glyceraldehyde-3-phosphate dehydrogenase (NADP+): gapN (BMMGA3_15805).
- Glycerone phosphate <=> Methylglyoxal. Glycerone phosphate <=> Methylglyoxal + Orthophosphate (R01016, EC 4.2.3.3). Catalysed by methylglyoxal synthase: mgsA (BMMGA3_10645).
- D-Ribose 5-phosphate <=> 5-Phospho-alpha-D-ribose 1-diphosphate. ATP + D-Ribose 5-phosphate <=> AMP + 5-Phospho-alpha-D-ribose 1-diphosphate (R01049, EC 2.7.6.1). Catalysed by ribose-phosphate pyrophosphokinase: prs (BMMGA3_00295).
- L-Serine <=> O-Acetyl-L-serine. L-Serine + Acetyl-CoA <=> O-Acetyl-L-serine + CoA (R00586, EC 2.3.1.30). Catalysed by serine O-acetyltransferase: cysE (BMMGA3_00585).
- Hydrogen sulfide + O-Acetyl-L-serine <=> Acetate + L-Cysteine. O-Acetyl-L-serine + Hydrogen sulfide <=> L-Cysteine + Acetate (R00897, EC 2.5.1.47). Catalysed by cysteine synthase: cysK (BMMGA3_00410), ytkP (BMMGA3_13430).
- L-Serine <=> 5,10-Methylenetetrahydromethanopterin. L-Serine + 5,6,7,8-Tetrahydromethanopterin <=> 5,10-Methylenetetrahydromethanopterin + Glycine + H2O (R09099, EC 2.1.2.1). Catalysed by glycine hydroxymethyltransferase: glyA.
- 2-Phospho-D-glycerate <=> 3-Phospho-D-glycerate (R01518, EC 5.4.2.12). Catalysed by 2,3-bisphosphoglycerate-independent phosphoglycerate mutase: gpmI (BMMGA3_14645).
- alpha-D-Glucose 6-phosphate <=> beta-D-Fructose 6-phosphate (R02740, EC 5.3.1.9). Catalysed by glucose-6-phosphate isomerase: pgi.
- 2,3-Dihydroxytoluene <=> 2-Hydroxy-6-keto-2,4-heptadienoate. 2,3-Dihydroxytoluene + Oxygen <=> 2-Hydroxy-6-keto-2,4-heptadienoate (R04089, EC 1.13.11.2). Catalysed by catechol 2,3-dioxygenase: catE.
- Methylamine <=> N-Methyl-L-glutamate. Methylamine + L-Glutamate <=> Ammonia + N-Methyl-L-glutamate (R01586, EC 2.1.1.21). Catalysed by methylamine---glutamate N-methyltransferase subunit C: BMMGA3_14430.
- D-Gluconic acid <=> 6-Phospho-D-gluconate. ATP + D-Gluconic acid <=> ADP + 6-Phospho-D-gluconate (R01737, EC 2.7.1.12). Catalysed by gluconokinase: gntK (BMMGA3_01120).
- L-Aspartate 4-semialdehyde <=> (2S,4S)-4-Hydroxy-2,3,4,5-tetrahydrodipicolinate. L-Aspartate 4-semialdehyde + Pyruvate <=> (2S,4S)-4-Hydroxy-2,3,4,5-tetrahydrodipicolinate + H2O (R10147, EC 4.3.3.7). Catalysed by 4-hydroxy-tetrahydrodipicolinate synthase: dapA (BMMGA3_06395).
- 3-Hydroxypimeloyl-CoA <=> 3-Oxopimeloyl-CoA. 3-Hydroxypimeloyl-CoA + NAD+ <=> 3-Oxopimeloyl-CoA + NADH + H+ (R05305, EC 1.1.1.35). Catalysed by 3-hydroxyacyl-CoA dehydrogenase: fadN.
- 3-Oxopimeloyl-CoA <=> Glutaryl-CoA. 3-Oxopimeloyl-CoA + CoA <=> Glutaryl-CoA + Acetyl-CoA (R05586, EC 2.3.1.16). Catalysed by acetyl-CoA acyltransferase: fadA.
- Urea <=> HCO3- + Ammonia. Urea + 2 H2O <=> HCO3- + 2 Ammonia (R13420, EC 3.5.1.5). Catalysed by urease subunit alpha: ureC (BMMGA3_15415); urease subunit beta: ureB (BMMGA3_15420); urease subunit gamma: BMMGA3_15425.
- Ammonia <=> L-Glutamine. ATP + L-Glutamate + Ammonia <=> ADP + Orthophosphate + L-Glutamine (R00253, EC 6.3.1.2). Catalysed by glutamine synthetase: glnA (BMMGA3_06585).
- Acrylic acid <=> Acrylamide. Acrylic acid + Ammonia <=> Acrylamide + H2O (R05551, EC 3.5.1.4). Catalysed by amidase: amiE (BMMGA3_16855).
- 3'-Phosphoadenylyl sulfate <=> Adenylyl sulfate. 3'-Phosphoadenylyl sulfate + H2O <=> Adenylyl sulfate + Orthophosphate (R00508, EC 3.1.3.7). Catalysed by bifunctional oligoribonuclease and PAP phosphatase NrnA: nrnA (BMMGA3_13125).
- Sulfite <=> Sulfate. Sulfite + Oxygen + H2O <=> Sulfate + Hydrogen peroxide (R00533, EC 1.8.3.1). Catalysed by sulfite oxidase: BMMGA3_06640.
- O-Succinyl-L-homoserine + Hydrogen sulfide <=> L-Homocysteine + Succinate (R01288, EC 2.5.1.48). Catalysed by cystathionine gamma-synthase: metI (BMMGA3_08600).
- Methanol <=> Formaldehyde. Methanol + NAD+ <=> Formaldehyde + NADH + H+ (R00605, EC 1.1.1.244). Catalysed by methanol dehydrogenase: mdh (BMMGA3_17200).
- D-Glucose 1-phosphate <=> UDP-glucose. UTP + D-Glucose 1-phosphate <=> Diphosphate + UDP-glucose (R00289, EC 2.7.7.9). Catalysed by UTP--glucose-1-phosphate uridylyltransferase: ytdA (BMMGA3_04870), gtaB1 (BMMGA3_15080), gtaB3 (BMMGA3_16375).
- UDP-glucose <=> UDP-glucuronate. UDP-glucose + H2O + 2 NAD+ <=> UDP-glucuronate + 2 NADH + 2 H+ (R00286, EC 1.1.1.22). Catalysed by UDPglucose 6-dehydrogenase: ytcA (BMMGA3_04875), ywqF (BMMGA3_15210).
- Ethanol <=> Acetaldehyde. Ethanol + NAD+ <=> Acetaldehyde + NADH + H+ (R00754, EC 1.1.1.1). Catalysed by alcohol dehydrogenase: mdh2 (BMMGA3_03335), mdh3 (BMMGA3_09375).
- D-Fructose 1-phosphate <=> Glycerone phosphate. D-Fructose 1-phosphate <=> Glycerone phosphate + D-Glyceraldehyde (R02568, EC 4.1.2.13). Catalysed by fructose-bisphosphate aldolase, class II: fbaC, fbaP; fructose-bisphosphate aldolase / 2-amino-3,7-dideoxy-D-threo-hept-6-ulosonate synthase: BMMGA3_07340.
- beta-D-Glucose <=> beta-D-Glucose 6-phosphate. ATP + beta-D-Glucose <=> ADP + beta-D-Glucose 6-phosphate (R01600, EC 2.7.1.2). Catalysed by glucokinase: glcK (BMMGA3_11670).
- alpha-D-Glucose <=> alpha-D-Glucose 6-phosphate. ATP + alpha-D-Glucose <=> ADP + alpha-D-Glucose 6-phosphate (R01786, EC 2.7.1.2). Catalysed by glucokinase: glcK.
- D-Glucose 1-phosphate <=> alpha-D-Glucose 6-phosphate (R00959, EC 5.4.2.2). Catalysed by phosphoglucomutase: pgcA (BMMGA3_03785).
- Butanal <=> Butanoyl-CoA. Butanal + CoA + NAD+ <=> Butanoyl-CoA + NADH + H+ (R01172, EC 1.2.1.10). Catalysed by acetaldehyde dehydrogenase (acetylating): adhE1, adhE2.
- Butanoyl-CoA <=> Crotonoyl-CoA. Butanoyl-CoA + FAD <=> FADH2 + Crotonoyl-CoA (R01175, EC 1.3.8.1). Catalysed by butyryl-CoA dehydrogenase: acdA (BMMGA3_16165).
- Benzoyl phosphate <=> Benzoate. Benzoyl phosphate + H2O <=> Benzoate + Orthophosphate (R01421, EC 3.6.1.7). Catalysed by acylphosphatase: BMMGA3_03105.
- L-Homoserine <=> O-Phospho-L-homoserine. ATP + L-Homoserine <=> ADP + O-Phospho-L-homoserine (R01771, EC 2.7.1.39). Catalysed by homoserine kinase: thrB (BMMGA3_14215).
- O-Phospho-L-homoserine <=> L-Threonine. O-Phospho-L-homoserine + H2O <=> L-Threonine + Orthophosphate (R01466, EC 4.2.3.1). Catalysed by threonine synthase: thrC (BMMGA3_14220).
- L-Homoserine <=> L-Aspartate 4-semialdehyde. L-Homoserine + NAD+ <=> L-Aspartate 4-semialdehyde + NADH + H+ (R01773, EC 1.1.1.3). Catalysed by homoserine dehydrogenase: BMMGA3_03055, hom1 (BMMGA3_14225).
- L-Homoserine <=> L-Aspartate 4-semialdehyde. L-Homoserine + NADP+ <=> L-Aspartate 4-semialdehyde + NADPH + H+ (R01775, EC 1.1.1.3). Catalysed by homoserine dehydrogenase: BMMGA3_03055, hom1.
- L-Homoserine <=> O-Succinyl-L-homoserine. Succinyl-CoA + L-Homoserine <=> CoA + O-Succinyl-L-homoserine (R01777, EC 2.3.1.46). Catalysed by homoserine O-succinyltransferase/O-acetyltransferase: metA (BMMGA3_10310).
- 4-Hydroxyphenylacetate <=> 3,4-Dihydroxyphenylacetate. 4-Hydroxyphenylacetate + Oxygen + NADH + H+ <=> 3,4-Dihydroxyphenylacetate + NAD+ + H2O (R02698, EC 1.14.14.9). Catalysed by FAD reductase [NAD(P)H]: BMMGA3_15280.
- N-Succinyl-LL-2,6-diaminoheptanedioate <=> LL-2,6-Diaminoheptanedioate. N-Succinyl-LL-2,6-diaminoheptanedioate + H2O <=> Succinate + LL-2,6-Diaminoheptanedioate (R02734, EC 3.5.1.18). Catalysed by succinyl-diaminopimelate desuccinylase: ytjP (BMMGA3_13435).
- LL-2,6-Diaminoheptanedioate <=> meso-2,6-Diaminoheptanedioate (R02735, EC 5.1.1.7). Catalysed by diaminopimelate epimerase: dapF (BMMGA3_09880).
- meso-2,6-Diaminoheptanedioate <=> L-Lysine. meso-2,6-Diaminoheptanedioate <=> L-Lysine + CO2 (R00451, EC 4.1.1.20). Catalysed by diaminopimelate decarboxylase: lysA (BMMGA3_11050).
- D-Fructose <=> D-Fructose 1-phosphate. Protein N(pi)-phospho-L-histidine + D-Fructose <=> Protein histidine + D-Fructose 1-phosphate (R03232, EC 2.7.1.202). Catalysed by fructose PTS system EIIBC or EIIC component: fruA (BMMGA3_09670).
- D-Allose 6-phosphate <=> D-Allulose 6-phosphate (R09030, EC 5.3.1.6). Catalysed by ribose 5-phosphate isomerase B: rpiB.
- 3-Hydroxy-3-(4-methylpent-3-en-1-yl)glutaryl-CoA <=> 7-Methyl-3-oxo-6-octenoyl-CoA. 3-Hydroxy-3-(4-methylpent-3-en-1-yl)glutaryl-CoA <=> 7-Methyl-3-oxo-6-octenoyl-CoA + Acetate (R08090, EC 4.1.3.4). Catalysed by hydroxymethylglutaryl-CoA lyase: yngG (BMMGA3_11165).
- 7-Methyl-3-oxo-6-octenoyl-CoA <=> 5-Methylhex-4-enoyl-CoA + Acetyl-CoA. 7-Methyl-3-oxo-6-octenoyl-CoA + CoA <=> 5-Methylhex-4-enoyl-CoA + Acetyl-CoA (R08091, EC 2.3.1.16). Catalysed by acetyl-CoA acyltransferase: fadA.
- 5-Methyl-3-oxo-4-hexenoyl-CoA <=> 3-Methylcrotonyl-CoA. 5-Methyl-3-oxo-4-hexenoyl-CoA + CoA <=> 3-Methylcrotonyl-CoA + Acetyl-CoA (R08095, EC 2.3.1.16). Catalysed by acetyl-CoA acyltransferase: fadA.
- O-Phospho-L-serine <=> 3-Phosphonooxypyruvate. O-Phospho-L-serine + 2-Oxoglutarate <=> 3-Phosphonooxypyruvate + L-Glutamate (R04173, EC 2.6.1.52). Catalysed by phosphoserine aminotransferase: serC (BMMGA3_04075).
- 2,3,4,5-Tetrahydrodipicolinate <=> (2S,4S)-4-Hydroxy-2,3,4,5-tetrahydrodipicolinate. 2,3,4,5-Tetrahydrodipicolinate + NAD+ + H2O <=> (2S,4S)-4-Hydroxy-2,3,4,5-tetrahydrodipicolinate + NADH + H+ (R04198, EC 1.17.1.8). Catalysed by 4-hydroxy-tetrahydrodipicolinate reductase: dapB (BMMGA3_10650).
- 2,3,4,5-Tetrahydrodipicolinate <=> (2S,4S)-4-Hydroxy-2,3,4,5-tetrahydrodipicolinate. 2,3,4,5-Tetrahydrodipicolinate + NADP+ + H2O <=> (2S,4S)-4-Hydroxy-2,3,4,5-tetrahydrodipicolinate + NADPH + H+ (R04199, EC 1.17.1.8). Catalysed by 4-hydroxy-tetrahydrodipicolinate reductase: dapB.
- N-Succinyl-LL-2,6-diaminoheptanedioate <=> N-Succinyl-2-L-amino-6-oxoheptanedioate. N-Succinyl-LL-2,6-diaminoheptanedioate + 2-Oxoglutarate <=> N-Succinyl-2-L-amino-6-oxoheptanedioate + L-Glutamate (R04475, EC 2.6.1.17). Catalysed by acetylornithine/N-succinyldiaminopimelate aminotransferase: argD (BMMGA3_04435).
- 3-Sulfocatechol <=> 2-Hydroxymuconate. 3-Sulfocatechol + Oxygen + H2O <=> 2-Hydroxymuconate + Sulfite (R07795, EC 1.13.11.2). Catalysed by catechol 2,3-dioxygenase: catE.
- Chloroacetaldehyde <=> Chloroacetic acid. Chloroacetaldehyde + NAD+ + H2O <=> Chloroacetic acid + NADH + H+ (R05286, EC 1.2.1.3). Catalysed by aldehyde dehydrogenase (NAD+): dhaS1, dhaS2, aldY.
- trans-3-Chloro-2-propene-1-ol <=> trans-3-Chloroallyl aldehyde. trans-3-Chloro-2-propene-1-ol + NAD+ <=> trans-3-Chloroallyl aldehyde + NADH + H+ (R05233, EC 1.1.1.1). Catalysed by alcohol dehydrogenase: mdh2, mdh3.
- trans-3-Chloroallyl aldehyde <=> trans-3-Chloroacrylic acid. trans-3-Chloroallyl aldehyde + H2O <=> trans-3-Chloroacrylic acid + 2 H+ (R05237, EC 1.2.1.3). Catalysed by aldehyde dehydrogenase (NAD+): dhaS1, dhaS2, aldY.
- cis-3-Chloro-2-propene-1-ol <=> cis-3-Chloroallyl aldehyde. cis-3-Chloro-2-propene-1-ol + NAD+ <=> cis-3-Chloroallyl aldehyde + NADH + H+ (R05234, EC 1.1.1.1). Catalysed by alcohol dehydrogenase: mdh2, mdh3.
- cis-3-Chloroallyl aldehyde <=> cis-3-Chloroacrylic acid. cis-3-Chloroallyl aldehyde + H2O <=> cis-3-Chloroacrylic acid + 2 H+ (R05238, EC 1.2.1.3). Catalysed by aldehyde dehydrogenase (NAD+): dhaS1, dhaS2, aldY.
- 3-Vinylcatechol <=> 2-Hydroxy-6-oxoocta-2,4,7-trienoate. 3-Vinylcatechol + Oxygen <=> 2-Hydroxy-6-oxoocta-2,4,7-trienoate (R05404, EC 1.13.11.2). Catalysed by catechol 2,3-dioxygenase: catE.
- Benzoylacetyl-CoA <=> Benzoyl-CoA. Benzoylacetyl-CoA + CoA <=> Benzoyl-CoA + Acetyl-CoA (R05506, EC 2.3.1.16). Catalysed by acetyl-CoA acyltransferase: fadA.
- 4-Chlorocatechol <=> 5-Chloro-2-hydroxymuconic semialdehyde. 4-Chlorocatechol + Oxygen <=> 5-Chloro-2-hydroxymuconic semialdehyde (R05406, EC 1.13.11.2). Catalysed by catechol 2,3-dioxygenase: catE.
- 1-Hydroxymethylnaphthalene <=> 1-Naphthaldehyde. 1-Hydroxymethylnaphthalene + NAD+ <=> 1-Naphthaldehyde + NADH + H+ (R06917, EC 1.1.1.1). Catalysed by alcohol dehydrogenase: mdh2, mdh3.
- (2-Naphthyl)methanol <=> 2-Naphthaldehyde. (2-Naphthyl)methanol + NAD+ <=> 2-Naphthaldehyde + NADH + H+ (R06927, EC 1.1.1.1). Catalysed by alcohol dehydrogenase: mdh2, mdh3.
- 2-Phenylacetamide <=> Phenylacetic acid. 2-Phenylacetamide + H2O <=> Phenylacetic acid + Ammonia (R02540, EC 3.5.1.4). Catalysed by amidase: amiE.
- Phenylacetonitrile <=> Phenylacetic acid. Phenylacetonitrile + 2 H2O <=> Phenylacetic acid + Ammonia (R07855, EC 3.5.5.1). Catalysed by nitrilase: nrl (BMMGA3_09045).
- 3-Hydroxy-5-oxohexanoate <=> 3-Hydroxy-5-oxohexanoyl-CoA. 3-Hydroxy-5-oxohexanoate + Acetyl-CoA <=> 3-Hydroxy-5-oxohexanoyl-CoA + Acetate (R07832, EC 2.8.3.8). Catalysed by acetate CoA/acetoacetate CoA-transferase alpha subunit: yodS (BMMGA3_10155); acetate CoA/acetoacetate CoA-transferase beta subunit: yodR (BMMGA3_10150).
- Benzonitrile <=> Benzoate. Benzonitrile + 2 H2O <=> Benzoate + Ammonia (R05591, EC 3.5.5.1). Catalysed by nitrilase: nrl.
- Benzamide <=> Benzoate. Benzamide + H2O <=> Benzoate + Ammonia (R05590, EC 3.5.1.4). Catalysed by amidase: amiE.
- scyllo-Inositol <=> 2,4,6/3,5-Pentahydroxycyclohexanone. scyllo-Inositol + NADP+ <=> 2,4,6/3,5-Pentahydroxycyclohexanone + NADPH + H+ (R09954, EC 1.1.1.-). Catalysed by scyllo-inositol 2-dehydrogenase (NADP+): yulF (BMMGA3_09435).
- Methanesulfonic acid <=> Sulfite. Methanesulfonic acid + Reduced FMN + Oxygen <=> FMN + Sulfite + H2O + Formaldehyde (R10206, EC 1.14.14.34, 1.14.14.5). Catalysed by FMN reductase: BMMGA3_09035; alkanesulfonate monooxygenase: ssuD (BMMGA3_07975).
- 3,24-Dioxocholest-4-en-26-oyl-CoA <=> 3-Oxochol-4-en-24-oyl-CoA. 3,24-Dioxocholest-4-en-26-oyl-CoA + CoA <=> 3-Oxochol-4-en-24-oyl-CoA + Propanoyl-CoA (R13467, EC 2.3.1.16). Catalysed by acetyl-CoA acyltransferase: fadA.
- 3,22-Dioxochol-4-en-24-oyl-CoA <=> 3-Oxopregnene-20-carboxyl-CoA. 3,22-Dioxochol-4-en-24-oyl-CoA + CoA <=> 3-Oxopregnene-20-carboxyl-CoA + Acetyl-CoA (R13471, EC 2.3.1.16). Catalysed by acetyl-CoA acyltransferase: fadA.
- 3-[(3aS,4S,5R,7aS)-5-Hydroxy-7a-methyl-1-oxooctahydro-1H-inden-4-yl]-3-oxopropanoyl-CoA <=> (3aS,4S,5R,7aS)-5-Hydroxy-7a-methyl-1-oxooctahydro-1H-indene-4-carboxyl-CoA + Acetyl-CoA. 3-[(3aS,4S,5R,7aS)-5-Hydroxy-7a-methyl-1-oxooctahydro-1H-inden-4-yl]-3-oxopropanoyl-CoA + CoA <=> (3aS,4S,5R,7aS)-5-Hydroxy-7a-methyl-1-oxooctahydro-1H-indene-4-carboxyl-CoA + Acetyl-CoA (R13479, EC 2.3.1.16). Catalysed by acetyl-CoA acyltransferase: fadA.
- 9-Carboxy-6-methyl-3,7-dioxononanoyl-CoA <=> 7-Carboxy-4-methyl-5-oxoheptanoyl-CoA. 9-Carboxy-6-methyl-3,7-dioxononanoyl-CoA + CoA <=> 7-Carboxy-4-methyl-5-oxoheptanoyl-CoA + Acetyl-CoA (R13483, EC 2.3.1.16). Catalysed by acetyl-CoA acyltransferase: fadA.

[Other genes on the map]
- BMMGA3_08000: luciferase-like monooxygenase [K17228; EC 1.14.14.35]

[Modules complete in this genome]
- Formaldehyde assimilation, ribulose monophosphate pathway (M00345)
- Pentose phosphate pathway (Pentose phosphate cycle) (M00004)
- Pentose phosphate pathway, oxidative phase, glucose-6P => ribulose-5P (M00006)
- Pentose phosphate pathway, non-oxidative phase, fructose-6P => ribose-5P (M00007)
- Phosphate acetyltransferase-acetate kinase pathway, acetyl-CoA => acetate (M00579)
